Cyanoamino acid metabolism in Parabacteroides distasonis CL09T03C24
Subsystem of AGORA2 Parabacteroides distasonis CL09T03C24, a genome-scale metabolic model of Parabacteroides distasonis CL09T03C24, version 2.01. It holds 3 reactions and 4 genes.
Reactions are grouped by the subsystem they have in other AGORA2 strains.

- L-3-Cyanoalanine + 2 H+ ⇌ 3-Aminopropiononitrile + CO2 in the cytoplasm. 3-cyano-L-alanine carboxy-lyase (3-aminopropiononitrile-forming), encoded by FQN59_RS21210 [WP_005862319.1].
- Cyanoglucoside + H2O ⇌ Cyanohydrin + D-glucose in the cytoplasm. Cyanoglycoside glucohydrolase, encoded by HMPREF1059_RS16320 or HMPREF1059_RS05255.
- (Z)-Phenylacetaldehyde oxime ⇌ Benzyl cyanide + H2O in the cytoplasm. (Z)-phenylacetaldehyde-oxime hydro-lyase, encoded by HMPREF1059_RS16335.

Genes: FQN59_RS21210, HMPREF1059_RS16320, HMPREF1059_RS05255, HMPREF1059_RS16335